One subsystem of genome-scale metabolic model for Pseudomonas aeruginosa PAO1 (medeirosfilho1/Integration-paeruginosa), a genome-scale metabolic model of Pseudomonas aeruginosa PAO1: 1187 reactions and 48 genes (part 25 of 26).

1110. Lipid A GlcNI C3 C10:0(3-OH) hydrolysis
   H2O [periplasm] + Pseudomonas aeruginosa O5 lipopolysaccharide||modified Lipid A|GlcNI-C2-C12:0-secondary-C12:0|GlcNI-C3-C10:0|GlcNII-C2prime-C12:0-secondary-C12:0|GlcNII-C3prime-C10:0-secondary-C16:0|GlcNI-C1-AraN [extracellular] → H+ [periplasm] + Pseudomonas aeruginosa O5 lipopolysaccharide||modified Lipid A|GlcNI-C2-C12:0-secondary-C12:0|GlcNI-C3|GlcNII-C2prime-C12:0-secondary-C12:0|GlcNII-C3prime-C10:0-secondary-C16:0|GlcNI-C1-AraN [extracellular] + (R)-3-hydroxydecanoate [periplasm]
   Genes: pagL [PA4661]
   Note: PROTEIN_ASSOCIATION: PagL
PROTEIN_CLASS: 3.1.-.-
SOURCE: Curation
DGR: null
DGR_ERROR: null
KEGG: null
METACYC: null
BIGG: null
IMO1056: null
KEGG_PATHWAY: null
METACYC_PATHWAY: null
MODELSEED_PATHWAY: null
REFERENCES: null

1111. Lipid A GlcNII C3-prime palmitoyltransferase (PG, outer leaflet of ourter membrane)
   Phosphatidylglycerol dihexadecanoyl [periplasm] + Pseudomonas aeruginosa O5 lipopolysaccharide||modified Lipid A|GlcNI-C2-C12:0-secondary-C12:0|GlcNI-C3-C10:0|GlcNII-C2prime-C12:0-secondary-C12:0|GlcNII-C3prime-C10:0|GlcNI-C1-AraN [extracellular] → 2-Acyl-sn-glycero-3-phosphoglycerol hexadecanoyl [periplasm] + Pseudomonas aeruginosa O5 lipopolysaccharide||modified Lipid A|GlcNI-C2-C12:0-secondary-C12:0|GlcNI-C3-C10:0|GlcNII-C2prime-C12:0-secondary-C12:0|GlcNII-C3prime-C10:0-secondary-C16:0|GlcNI-C1-AraN [extracellular]
   Genes: PA1343
   Note: PROTEIN_ASSOCIATION: PagP
PROTEIN_CLASS: 2.3.1.-
SOURCE: Curation
DGR: null
DGR_ERROR: null
KEGG: null
METACYC: null
BIGG: null
IMO1056: null
KEGG_PATHWAY: null
METACYC_PATHWAY: null
MODELSEED_PATHWAY: null
REFERENCES: null

1112. Lipid A GlcNII C3-prime palmitoyltransferase (PC, outer leaflet of ourter membrane)
   Pseudomonas aeruginosa O5 lipopolysaccharide||modified Lipid A|GlcNI-C2-C12:0-secondary-C12:0|GlcNI-C3-C10:0|GlcNII-C2prime-C12:0-secondary-C12:0|GlcNII-C3prime-C10:0|GlcNI-C1-AraN [extracellular] + 1,2-Dihexadecanoyl-sn-glycero-3-phosphocholine [periplasm] → Pseudomonas aeruginosa O5 lipopolysaccharide||modified Lipid A|GlcNI-C2-C12:0-secondary-C12:0|GlcNI-C3-C10:0|GlcNII-C2prime-C12:0-secondary-C12:0|GlcNII-C3prime-C10:0-secondary-C16:0|GlcNI-C1-AraN [extracellular] + 2-Acyl-sn-glycero-3-phosphocholine hexadecanoyl [periplasm]
   Genes: PA1343
   Note: PROTEIN_ASSOCIATION: PagP
PROTEIN_CLASS: 2.3.1.-
SOURCE: Curation
DGR: null
DGR_ERROR: null
KEGG: null
METACYC: null
BIGG: null
IMO1056: null
KEGG_PATHWAY: null
METACYC_PATHWAY: null
MODELSEED_PATHWAY: null
REFERENCES: null

1113. Lipid A GlcNII C3-prime palmitoyltransferase (PE, outer leaflet of ourter membrane)
   phosphatidylethanolamine dihexadecanoyl [periplasm] + Pseudomonas aeruginosa O5 lipopolysaccharide||modified Lipid A|GlcNI-C2-C12:0|GlcNI-C3-C10:0|GlcNII-C2prime-C12:0|GlcNII-C3prime-C10:0|GlcNI-C1-AraN GlcNII-C1prime-AraN [extracellular] → 2-Acyl-sn-glycero-3-phosphoethanolamine (n-C16:0) [periplasm] + Pseudomonas aeruginosa O5 lipopolysaccharide||modified Lipid A|GlcNI-C2-C12:0|GlcNI-C3-C10:0|GlcNII-C2prime-C12:0|GlcNII-C3prime-C10:0-secondary-C16:0|GlcNI-C1-AraN GlcNII-C1prime-AraN [extracellular]
   Genes: PA1343
   Note: PROTEIN_ASSOCIATION: PagP
PROTEIN_CLASS: 2.3.1.-
SOURCE: Curation
DGR: null
DGR_ERROR: null
KEGG: null
METACYC: null
BIGG: null
IMO1056: null
KEGG_PATHWAY: null
METACYC_PATHWAY: null
MODELSEED_PATHWAY: null
REFERENCES: null

1114. Lipid A GlcNI C3 C10:0(3-OH) hydrolysis
   H2O [periplasm] + Pseudomonas aeruginosa O5 lipopolysaccharide||modified Lipid A|GlcNI-C2-C12:0|GlcNI-C3-C10:0|GlcNII-C2prime-C12:0|GlcNII-C3prime-C10:0-secondary-C16:0|GlcNI-C1-AraN GlcNII-C1prime-AraN [extracellular] → H+ [periplasm] + Pseudomonas aeruginosa O5 lipopolysaccharide||modified Lipid A|GlcNI-C2-C12:0|GlcNI-C3|GlcNII-C2prime-C12:0|GlcNII-C3prime-C10:0-secondary-C16:0|GlcNI-C1-AraN GlcNII-C1prime-AraN [extracellular] + (R)-3-hydroxydecanoate [periplasm]
   Genes: pagL [PA4661]
   Note: PROTEIN_ASSOCIATION: PagL
PROTEIN_CLASS: 3.1.-.-
SOURCE: Curation
DGR: null
DGR_ERROR: null
KEGG: null
METACYC: null
BIGG: null
IMO1056: null
KEGG_PATHWAY: null
METACYC_PATHWAY: null
MODELSEED_PATHWAY: null
REFERENCES: null

1115. Lipid A GlcNII C3-prime palmitoyltransferase (PG, outer leaflet of ourter membrane)
   Phosphatidylglycerol dihexadecanoyl [periplasm] + Pseudomonas aeruginosa O5 lipopolysaccharide||modified Lipid A|GlcNI-C2-C12:0|GlcNI-C3-C10:0|GlcNII-C2prime-C12:0|GlcNII-C3prime-C10:0|GlcNI-C1-AraN GlcNII-C1prime-AraN [extracellular] → 2-Acyl-sn-glycero-3-phosphoglycerol hexadecanoyl [periplasm] + Pseudomonas aeruginosa O5 lipopolysaccharide||modified Lipid A|GlcNI-C2-C12:0|GlcNI-C3-C10:0|GlcNII-C2prime-C12:0|GlcNII-C3prime-C10:0-secondary-C16:0|GlcNI-C1-AraN GlcNII-C1prime-AraN [extracellular]
   Genes: PA1343
   Note: PROTEIN_ASSOCIATION: PagP
PROTEIN_CLASS: 2.3.1.-
SOURCE: Curation
DGR: null
DGR_ERROR: null
KEGG: null
METACYC: null
BIGG: null
IMO1056: null
KEGG_PATHWAY: null
METACYC_PATHWAY: null
MODELSEED_PATHWAY: null
REFERENCES: null

1116. Lipid A GlcNII C3-prime palmitoyltransferase (PC, outer leaflet of ourter membrane)
   Pseudomonas aeruginosa O5 lipopolysaccharide||modified Lipid A|GlcNI-C2-C12:0|GlcNI-C3-C10:0|GlcNII-C2prime-C12:0|GlcNII-C3prime-C10:0|GlcNI-C1-AraN GlcNII-C1prime-AraN [extracellular] + 1,2-Dihexadecanoyl-sn-glycero-3-phosphocholine [periplasm] → Pseudomonas aeruginosa O5 lipopolysaccharide||modified Lipid A|GlcNI-C2-C12:0|GlcNI-C3-C10:0|GlcNII-C2prime-C12:0|GlcNII-C3prime-C10:0-secondary-C16:0|GlcNI-C1-AraN GlcNII-C1prime-AraN [extracellular] + 2-Acyl-sn-glycero-3-phosphocholine hexadecanoyl [periplasm]
   Genes: PA1343
   Note: PROTEIN_ASSOCIATION: PagP
PROTEIN_CLASS: 2.3.1.-
SOURCE: Curation
DGR: null
DGR_ERROR: null
KEGG: null
METACYC: null
BIGG: null
IMO1056: null
KEGG_PATHWAY: null
METACYC_PATHWAY: null
MODELSEED_PATHWAY: null
REFERENCES: null

1117. Lipid A GlcNII C3-prime palmitoyltransferase (PE, outer leaflet of ourter membrane)
   phosphatidylethanolamine dihexadecanoyl [periplasm] + Pseudomonas aeruginosa O5 lipopolysaccharide||modified Lipid A|GlcNI-C2-C12:0-secondary-C12:0|GlcNI-C3-C10:0|GlcNII-C2prime-C12:0|GlcNII-C3prime-C10:0|GlcNI-C1-AraN GlcNII-C1prime-AraN [extracellular] → 2-Acyl-sn-glycero-3-phosphoethanolamine (n-C16:0) [periplasm] + Pseudomonas aeruginosa O5 lipopolysaccharide||modified Lipid A|GlcNI-C2-C12:0-secondary-C12:0|GlcNI-C3-C10:0|GlcNII-C2prime-C12:0|GlcNII-C3prime-C10:0-secondary-C16:0|GlcNI-C1-AraN GlcNII-C1prime-AraN [extracellular]
   Genes: PA1343
   Note: PROTEIN_ASSOCIATION: PagP
PROTEIN_CLASS: 2.3.1.-
SOURCE: Curation
DGR: null
DGR_ERROR: null
KEGG: null
METACYC: null
BIGG: null
IMO1056: null
KEGG_PATHWAY: null
METACYC_PATHWAY: null
MODELSEED_PATHWAY: null
REFERENCES: null

1118. Lipid A GlcNI C3 C10:0(3-OH) hydrolysis
   H2O [periplasm] + Pseudomonas aeruginosa O5 lipopolysaccharide||modified Lipid A|GlcNI-C2-C12:0-secondary-C12:0|GlcNI-C3-C10:0|GlcNII-C2prime-C12:0|GlcNII-C3prime-C10:0-secondary-C16:0|GlcNI-C1-AraN GlcNII-C1prime-AraN [extracellular] → H+ [periplasm] + Pseudomonas aeruginosa O5 lipopolysaccharide||modified Lipid A|GlcNI-C2-C12:0-secondary-C12:0|GlcNI-C3|GlcNII-C2prime-C12:0|GlcNII-C3prime-C10:0-secondary-C16:0|GlcNI-C1-AraN GlcNII-C1prime-AraN [extracellular] + (R)-3-hydroxydecanoate [periplasm]
   Genes: pagL [PA4661]
   Note: PROTEIN_ASSOCIATION: PagL
PROTEIN_CLASS: 3.1.-.-
SOURCE: Curation
DGR: null
DGR_ERROR: null
KEGG: null
METACYC: null
BIGG: null
IMO1056: null
KEGG_PATHWAY: null
METACYC_PATHWAY: null
MODELSEED_PATHWAY: null
REFERENCES: null

1119. Lipid A GlcNII C3-prime palmitoyltransferase (PG, outer leaflet of ourter membrane)
   Phosphatidylglycerol dihexadecanoyl [periplasm] + Pseudomonas aeruginosa O5 lipopolysaccharide||modified Lipid A|GlcNI-C2-C12:0-secondary-C12:0|GlcNI-C3-C10:0|GlcNII-C2prime-C12:0|GlcNII-C3prime-C10:0|GlcNI-C1-AraN GlcNII-C1prime-AraN [extracellular] → 2-Acyl-sn-glycero-3-phosphoglycerol hexadecanoyl [periplasm] + Pseudomonas aeruginosa O5 lipopolysaccharide||modified Lipid A|GlcNI-C2-C12:0-secondary-C12:0|GlcNI-C3-C10:0|GlcNII-C2prime-C12:0|GlcNII-C3prime-C10:0-secondary-C16:0|GlcNI-C1-AraN GlcNII-C1prime-AraN [extracellular]
   Genes: PA1343
   Note: PROTEIN_ASSOCIATION: PagP
PROTEIN_CLASS: 2.3.1.-
SOURCE: Curation
DGR: null
DGR_ERROR: null
KEGG: null
METACYC: null
BIGG: null
IMO1056: null
KEGG_PATHWAY: null
METACYC_PATHWAY: null
MODELSEED_PATHWAY: null
REFERENCES: null

1120. Lipid A GlcNII C3-prime palmitoyltransferase (PC, outer leaflet of ourter membrane)
   Pseudomonas aeruginosa O5 lipopolysaccharide||modified Lipid A|GlcNI-C2-C12:0-secondary-C12:0|GlcNI-C3-C10:0|GlcNII-C2prime-C12:0|GlcNII-C3prime-C10:0|GlcNI-C1-AraN GlcNII-C1prime-AraN [extracellular] + 1,2-Dihexadecanoyl-sn-glycero-3-phosphocholine [periplasm] → Pseudomonas aeruginosa O5 lipopolysaccharide||modified Lipid A|GlcNI-C2-C12:0-secondary-C12:0|GlcNI-C3-C10:0|GlcNII-C2prime-C12:0|GlcNII-C3prime-C10:0-secondary-C16:0|GlcNI-C1-AraN GlcNII-C1prime-AraN [extracellular] + 2-Acyl-sn-glycero-3-phosphocholine hexadecanoyl [periplasm]
   Genes: PA1343
   Note: PROTEIN_ASSOCIATION: PagP
PROTEIN_CLASS: 2.3.1.-
SOURCE: Curation
DGR: null
DGR_ERROR: null
KEGG: null
METACYC: null
BIGG: null
IMO1056: null
KEGG_PATHWAY: null
METACYC_PATHWAY: null
MODELSEED_PATHWAY: null
REFERENCES: null

1121. Lipid A GlcNII C3-prime palmitoyltransferase (PE, outer leaflet of ourter membrane)
   phosphatidylethanolamine dihexadecanoyl [periplasm] + Pseudomonas aeruginosa O5 lipopolysaccharide||modified Lipid A|GlcNI-C2-C12:0-secondary-C12:0|GlcNI-C3-C10:0|GlcNII-C2prime-C12:0|GlcNII-C3prime-C10:0|GlcNII-C1prime-AraN [extracellular] → 2-Acyl-sn-glycero-3-phosphoethanolamine (n-C16:0) [periplasm] + Pseudomonas aeruginosa O5 lipopolysaccharide||modified Lipid A|GlcNI-C2-C12:0-secondary-C12:0|GlcNI-C3-C10:0|GlcNII-C2prime-C12:0|GlcNII-C3prime-C10:0-secondary-C16:0|GlcNII-C1prime-AraN [extracellular]
   Genes: PA1343
   Note: PROTEIN_ASSOCIATION: PagP
PROTEIN_CLASS: 2.3.1.-
SOURCE: Curation
DGR: null
DGR_ERROR: null
KEGG: null
METACYC: null
BIGG: null
IMO1056: null
KEGG_PATHWAY: null
METACYC_PATHWAY: null
MODELSEED_PATHWAY: null
REFERENCES: null

1122. Lipid A GlcNI C3 C10:0(3-OH) hydrolysis
   H2O [periplasm] + Pseudomonas aeruginosa O5 lipopolysaccharide||modified Lipid A|GlcNI-C2-C12:0-secondary-C12:0|GlcNI-C3-C10:0|GlcNII-C2prime-C12:0|GlcNII-C3prime-C10:0-secondary-C16:0|GlcNII-C1prime-AraN [extracellular] → H+ [periplasm] + Pseudomonas aeruginosa O5 lipopolysaccharide||modified Lipid A|GlcNI-C2-C12:0-secondary-C12:0|GlcNI-C3|GlcNII-C2prime-C12:0|GlcNII-C3prime-C10:0-secondary-C16:0|GlcNII-C1prime-AraN [extracellular] + (R)-3-hydroxydecanoate [periplasm]
   Genes: pagL [PA4661]
   Note: PROTEIN_ASSOCIATION: PagL
PROTEIN_CLASS: 3.1.-.-
SOURCE: Curation
DGR: null
DGR_ERROR: null
KEGG: null
METACYC: null
BIGG: null
IMO1056: null
KEGG_PATHWAY: null
METACYC_PATHWAY: null
MODELSEED_PATHWAY: null
REFERENCES: null

1123. Lipid A GlcNII C3-prime palmitoyltransferase (PG, outer leaflet of ourter membrane)
   Phosphatidylglycerol dihexadecanoyl [periplasm] + Pseudomonas aeruginosa O5 lipopolysaccharide||modified Lipid A|GlcNI-C2-C12:0-secondary-C12:0|GlcNI-C3-C10:0|GlcNII-C2prime-C12:0|GlcNII-C3prime-C10:0|GlcNII-C1prime-AraN [extracellular] → 2-Acyl-sn-glycero-3-phosphoglycerol hexadecanoyl [periplasm] + Pseudomonas aeruginosa O5 lipopolysaccharide||modified Lipid A|GlcNI-C2-C12:0-secondary-C12:0|GlcNI-C3-C10:0|GlcNII-C2prime-C12:0|GlcNII-C3prime-C10:0-secondary-C16:0|GlcNII-C1prime-AraN [extracellular]
   Genes: PA1343
   Note: PROTEIN_ASSOCIATION: PagP
PROTEIN_CLASS: 2.3.1.-
SOURCE: Curation
DGR: null
DGR_ERROR: null
KEGG: null
METACYC: null
BIGG: null
IMO1056: null
KEGG_PATHWAY: null
METACYC_PATHWAY: null
MODELSEED_PATHWAY: null
REFERENCES: null

1124. Lipid A GlcNII C3-prime palmitoyltransferase (PC, outer leaflet of ourter membrane)
   Pseudomonas aeruginosa O5 lipopolysaccharide||modified Lipid A|GlcNI-C2-C12:0-secondary-C12:0|GlcNI-C3-C10:0|GlcNII-C2prime-C12:0|GlcNII-C3prime-C10:0|GlcNII-C1prime-AraN [extracellular] + 1,2-Dihexadecanoyl-sn-glycero-3-phosphocholine [periplasm] → Pseudomonas aeruginosa O5 lipopolysaccharide||modified Lipid A|GlcNI-C2-C12:0-secondary-C12:0|GlcNI-C3-C10:0|GlcNII-C2prime-C12:0|GlcNII-C3prime-C10:0-secondary-C16:0|GlcNII-C1prime-AraN [extracellular] + 2-Acyl-sn-glycero-3-phosphocholine hexadecanoyl [periplasm]
   Genes: PA1343
   Note: PROTEIN_ASSOCIATION: PagP
PROTEIN_CLASS: 2.3.1.-
SOURCE: Curation
DGR: null
DGR_ERROR: null
KEGG: null
METACYC: null
BIGG: null
IMO1056: null
KEGG_PATHWAY: null
METACYC_PATHWAY: null
MODELSEED_PATHWAY: null
REFERENCES: null

1125. Lipid A GlcNII C3-prime palmitoyltransferase (PE, outer leaflet of ourter membrane)
   phosphatidylethanolamine dihexadecanoyl [periplasm] + Pseudomonas aeruginosa O5 lipopolysaccharide||modified Lipid A|GlcNI-C2-C12:0|GlcNI-C3-C10:0|GlcNII-C2prime-C12:0|GlcNII-C3prime-C10:0|GlcNI-C1-AraN [extracellular] → 2-Acyl-sn-glycero-3-phosphoethanolamine (n-C16:0) [periplasm] + Pseudomonas aeruginosa O5 lipopolysaccharide||modified Lipid A|GlcNI-C2-C12:0|GlcNI-C3-C10:0|GlcNII-C2prime-C12:0|GlcNII-C3prime-C10:0-secondary-C16:0|GlcNI-C1-AraN [extracellular]
   Genes: PA1343
   Note: PROTEIN_ASSOCIATION: PagP
PROTEIN_CLASS: 2.3.1.-
SOURCE: Curation
DGR: null
DGR_ERROR: null
KEGG: null
METACYC: null
BIGG: null
IMO1056: null
KEGG_PATHWAY: null
METACYC_PATHWAY: null
MODELSEED_PATHWAY: null
REFERENCES: null

1126. Lipid A GlcNI C3 C10:0(3-OH) hydrolysis
   H2O [periplasm] + Pseudomonas aeruginosa O5 lipopolysaccharide||modified Lipid A|GlcNI-C2-C12:0|GlcNI-C3-C10:0|GlcNII-C2prime-C12:0|GlcNII-C3prime-C10:0-secondary-C16:0|GlcNI-C1-AraN [extracellular] → H+ [periplasm] + Pseudomonas aeruginosa O5 lipopolysaccharide||modified Lipid A|GlcNI-C2-C12:0|GlcNI-C3|GlcNII-C2prime-C12:0|GlcNII-C3prime-C10:0-secondary-C16:0|GlcNI-C1-AraN [extracellular] + (R)-3-hydroxydecanoate [periplasm]
   Genes: pagL [PA4661]
   Note: PROTEIN_ASSOCIATION: PagL
PROTEIN_CLASS: 3.1.-.-
SOURCE: Curation
DGR: null
DGR_ERROR: null
KEGG: null
METACYC: null
BIGG: null
IMO1056: null
KEGG_PATHWAY: null
METACYC_PATHWAY: null
MODELSEED_PATHWAY: null
REFERENCES: null

1127. Lipid A GlcNII C3-prime palmitoyltransferase (PG, outer leaflet of ourter membrane)
   Phosphatidylglycerol dihexadecanoyl [periplasm] + Pseudomonas aeruginosa O5 lipopolysaccharide||modified Lipid A|GlcNI-C2-C12:0|GlcNI-C3-C10:0|GlcNII-C2prime-C12:0|GlcNII-C3prime-C10:0|GlcNI-C1-AraN [extracellular] → 2-Acyl-sn-glycero-3-phosphoglycerol hexadecanoyl [periplasm] + Pseudomonas aeruginosa O5 lipopolysaccharide||modified Lipid A|GlcNI-C2-C12:0|GlcNI-C3-C10:0|GlcNII-C2prime-C12:0|GlcNII-C3prime-C10:0-secondary-C16:0|GlcNI-C1-AraN [extracellular]
   Genes: PA1343
   Note: PROTEIN_ASSOCIATION: PagP
PROTEIN_CLASS: 2.3.1.-
SOURCE: Curation
DGR: null
DGR_ERROR: null
KEGG: null
METACYC: null
BIGG: null
IMO1056: null
KEGG_PATHWAY: null
METACYC_PATHWAY: null
MODELSEED_PATHWAY: null
REFERENCES: null

1128. Lipid A GlcNII C3-prime palmitoyltransferase (PC, outer leaflet of ourter membrane)
   Pseudomonas aeruginosa O5 lipopolysaccharide||modified Lipid A|GlcNI-C2-C12:0|GlcNI-C3-C10:0|GlcNII-C2prime-C12:0|GlcNII-C3prime-C10:0|GlcNI-C1-AraN [extracellular] + 1,2-Dihexadecanoyl-sn-glycero-3-phosphocholine [periplasm] → Pseudomonas aeruginosa O5 lipopolysaccharide||modified Lipid A|GlcNI-C2-C12:0|GlcNI-C3-C10:0|GlcNII-C2prime-C12:0|GlcNII-C3prime-C10:0-secondary-C16:0|GlcNI-C1-AraN [extracellular] + 2-Acyl-sn-glycero-3-phosphocholine hexadecanoyl [periplasm]
   Genes: PA1343
   Note: PROTEIN_ASSOCIATION: PagP
PROTEIN_CLASS: 2.3.1.-
SOURCE: Curation
DGR: null
DGR_ERROR: null
KEGG: null
METACYC: null
BIGG: null
IMO1056: null
KEGG_PATHWAY: null
METACYC_PATHWAY: null
MODELSEED_PATHWAY: null
REFERENCES: null

1129. Lipid A GlcNII C3-prime palmitoyltransferase (PE, outer leaflet of ourter membrane)
   phosphatidylethanolamine dihexadecanoyl [periplasm] + Pseudomonas aeruginosa O5 lipopolysaccharide||modified Lipid A|GlcNI-C2-C12:0-secondary-C12:0|GlcNI-C3-C10:0|GlcNII-C2prime-C12:0-secondary-C12:0|GlcNII-C3prime-C10:0|GlcNII-C1prime-AraN [extracellular] → 2-Acyl-sn-glycero-3-phosphoethanolamine (n-C16:0) [periplasm] + Pseudomonas aeruginosa O5 lipopolysaccharide||modified Lipid A|GlcNI-C2-C12:0-secondary-C12:0|GlcNI-C3-C10:0|GlcNII-C2prime-C12:0-secondary-C12:0|GlcNII-C3prime-C10:0-secondary-C16:0|GlcNII-C1prime-AraN [extracellular]
   Genes: PA1343
   Note: PROTEIN_ASSOCIATION: PagP
PROTEIN_CLASS: 2.3.1.-
SOURCE: Curation
DGR: null
DGR_ERROR: null
KEGG: null
METACYC: null
BIGG: null
IMO1056: null
KEGG_PATHWAY: null
METACYC_PATHWAY: null
MODELSEED_PATHWAY: null
REFERENCES: null

1130. Lipid A GlcNI C3 C10:0(3-OH) hydrolysis
   H2O [periplasm] + Pseudomonas aeruginosa O5 lipopolysaccharide||modified Lipid A|GlcNI-C2-C12:0-secondary-C12:0|GlcNI-C3-C10:0|GlcNII-C2prime-C12:0-secondary-C12:0|GlcNII-C3prime-C10:0-secondary-C16:0|GlcNII-C1prime-AraN [extracellular] → H+ [periplasm] + Pseudomonas aeruginosa O5 lipopolysaccharide||modified Lipid A|GlcNI-C2-C12:0-secondary-C12:0|GlcNI-C3|GlcNII-C2prime-C12:0-secondary-C12:0|GlcNII-C3prime-C10:0-secondary-C16:0|GlcNII-C1prime-AraN [extracellular] + (R)-3-hydroxydecanoate [periplasm]
   Genes: pagL [PA4661]
   Note: PROTEIN_ASSOCIATION: PagL
PROTEIN_CLASS: 3.1.-.-
SOURCE: Curation
DGR: null
DGR_ERROR: null
KEGG: null
METACYC: null
BIGG: null
IMO1056: null
KEGG_PATHWAY: null
METACYC_PATHWAY: null
MODELSEED_PATHWAY: null
REFERENCES: null

1131. Lipid A GlcNII C3-prime palmitoyltransferase (PG, outer leaflet of ourter membrane)
   Phosphatidylglycerol dihexadecanoyl [periplasm] + Pseudomonas aeruginosa O5 lipopolysaccharide||modified Lipid A|GlcNI-C2-C12:0-secondary-C12:0|GlcNI-C3-C10:0|GlcNII-C2prime-C12:0-secondary-C12:0|GlcNII-C3prime-C10:0|GlcNII-C1prime-AraN [extracellular] → 2-Acyl-sn-glycero-3-phosphoglycerol hexadecanoyl [periplasm] + Pseudomonas aeruginosa O5 lipopolysaccharide||modified Lipid A|GlcNI-C2-C12:0-secondary-C12:0|GlcNI-C3-C10:0|GlcNII-C2prime-C12:0-secondary-C12:0|GlcNII-C3prime-C10:0-secondary-C16:0|GlcNII-C1prime-AraN [extracellular]
   Genes: PA1343
   Note: PROTEIN_ASSOCIATION: PagP
PROTEIN_CLASS: 2.3.1.-
SOURCE: Curation
DGR: null
DGR_ERROR: null
KEGG: null
METACYC: null
BIGG: null
IMO1056: null
KEGG_PATHWAY: null
METACYC_PATHWAY: null
MODELSEED_PATHWAY: null
REFERENCES: null

1132. Lipid A GlcNII C3-prime palmitoyltransferase (PC, outer leaflet of ourter membrane)
   Pseudomonas aeruginosa O5 lipopolysaccharide||modified Lipid A|GlcNI-C2-C12:0-secondary-C12:0|GlcNI-C3-C10:0|GlcNII-C2prime-C12:0-secondary-C12:0|GlcNII-C3prime-C10:0|GlcNII-C1prime-AraN [extracellular] + 1,2-Dihexadecanoyl-sn-glycero-3-phosphocholine [periplasm] → Pseudomonas aeruginosa O5 lipopolysaccharide||modified Lipid A|GlcNI-C2-C12:0-secondary-C12:0|GlcNI-C3-C10:0|GlcNII-C2prime-C12:0-secondary-C12:0|GlcNII-C3prime-C10:0-secondary-C16:0|GlcNII-C1prime-AraN [extracellular] + 2-Acyl-sn-glycero-3-phosphocholine hexadecanoyl [periplasm]
   Genes: PA1343
   Note: PROTEIN_ASSOCIATION: PagP
PROTEIN_CLASS: 2.3.1.-
SOURCE: Curation
DGR: null
DGR_ERROR: null
KEGG: null
METACYC: null
BIGG: null
IMO1056: null
KEGG_PATHWAY: null
METACYC_PATHWAY: null
MODELSEED_PATHWAY: null
REFERENCES: null

1133. Lipid A GlcNII C3-prime palmitoyltransferase (PE, outer leaflet of ourter membrane)
   phosphatidylethanolamine dihexadecanoyl [periplasm] + Pseudomonas aeruginosa O5 lipopolysaccharide||modified Lipid A|GlcNI-C2-C12:0-secondary-C12:0|GlcNI-C3-C10:0|GlcNII-C2prime-C12:0-secondary-C12:0(2-OH)|GlcNII-C3prime-C10:0|GlcNI-C1-AraN [extracellular] → 2-Acyl-sn-glycero-3-phosphoethanolamine (n-C16:0) [periplasm] + Pseudomonas aeruginosa O5 lipopolysaccharide||modified Lipid A|GlcNI-C2-C12:0-secondary-C12:0|GlcNI-C3-C10:0|GlcNII-C2prime-C12:0-secondary-C12:0(2-OH)|GlcNII-C3prime-C10:0-secondary-C16:0|GlcNI-C1-AraN [extracellular]
   Genes: PA1343
   Note: PROTEIN_ASSOCIATION: PagP
PROTEIN_CLASS: 2.3.1.-
SOURCE: Curation
DGR: null
DGR_ERROR: null
KEGG: null
METACYC: null
BIGG: null
IMO1056: null
KEGG_PATHWAY: null
METACYC_PATHWAY: null
MODELSEED_PATHWAY: null
REFERENCES: null

1134. Lipid A GlcNI C3 C10:0(3-OH) hydrolysis
   H2O [periplasm] + Pseudomonas aeruginosa O5 lipopolysaccharide||modified Lipid A|GlcNI-C2-C12:0-secondary-C12:0|GlcNI-C3-C10:0|GlcNII-C2prime-C12:0-secondary-C12:0(2-OH)|GlcNII-C3prime-C10:0-secondary-C16:0|GlcNI-C1-AraN [extracellular] → H+ [periplasm] + Pseudomonas aeruginosa O5 lipopolysaccharide||modified Lipid A|GlcNI-C2-C12:0-secondary-C12:0|GlcNI-C3|GlcNII-C2prime-C12:0-secondary-C12:0(2-OH)|GlcNII-C3prime-C10:0-secondary-C16:0|GlcNI-C1-AraN [extracellular] + (R)-3-hydroxydecanoate [periplasm]
   Genes: pagL [PA4661]
   Note: PROTEIN_ASSOCIATION: PagL
PROTEIN_CLASS: 3.1.-.-
SOURCE: Curation
DGR: null
DGR_ERROR: null
KEGG: null
METACYC: null
BIGG: null
IMO1056: null
KEGG_PATHWAY: null
METACYC_PATHWAY: null
MODELSEED_PATHWAY: null
REFERENCES: null

1135. Lipid A GlcNII C3-prime palmitoyltransferase (PG, outer leaflet of ourter membrane)
   Phosphatidylglycerol dihexadecanoyl [periplasm] + Pseudomonas aeruginosa O5 lipopolysaccharide||modified Lipid A|GlcNI-C2-C12:0-secondary-C12:0|GlcNI-C3-C10:0|GlcNII-C2prime-C12:0-secondary-C12:0(2-OH)|GlcNII-C3prime-C10:0|GlcNI-C1-AraN [extracellular] → 2-Acyl-sn-glycero-3-phosphoglycerol hexadecanoyl [periplasm] + Pseudomonas aeruginosa O5 lipopolysaccharide||modified Lipid A|GlcNI-C2-C12:0-secondary-C12:0|GlcNI-C3-C10:0|GlcNII-C2prime-C12:0-secondary-C12:0(2-OH)|GlcNII-C3prime-C10:0-secondary-C16:0|GlcNI-C1-AraN [extracellular]
   Genes: PA1343
   Note: PROTEIN_ASSOCIATION: PagP
PROTEIN_CLASS: 2.3.1.-
SOURCE: Curation
DGR: null
DGR_ERROR: null
KEGG: null
METACYC: null
BIGG: null
IMO1056: null
KEGG_PATHWAY: null
METACYC_PATHWAY: null
MODELSEED_PATHWAY: null
REFERENCES: null

1136. Lipid A GlcNII C3-prime palmitoyltransferase (PC, outer leaflet of ourter membrane)
   Pseudomonas aeruginosa O5 lipopolysaccharide||modified Lipid A|GlcNI-C2-C12:0-secondary-C12:0|GlcNI-C3-C10:0|GlcNII-C2prime-C12:0-secondary-C12:0(2-OH)|GlcNII-C3prime-C10:0|GlcNI-C1-AraN [extracellular] + 1,2-Dihexadecanoyl-sn-glycero-3-phosphocholine [periplasm] → Pseudomonas aeruginosa O5 lipopolysaccharide||modified Lipid A|GlcNI-C2-C12:0-secondary-C12:0|GlcNI-C3-C10:0|GlcNII-C2prime-C12:0-secondary-C12:0(2-OH)|GlcNII-C3prime-C10:0-secondary-C16:0|GlcNI-C1-AraN [extracellular] + 2-Acyl-sn-glycero-3-phosphocholine hexadecanoyl [periplasm]
   Genes: PA1343
   Note: PROTEIN_ASSOCIATION: PagP
PROTEIN_CLASS: 2.3.1.-
SOURCE: Curation
DGR: null
DGR_ERROR: null
KEGG: null
METACYC: null
BIGG: null
IMO1056: null
KEGG_PATHWAY: null
METACYC_PATHWAY: null
MODELSEED_PATHWAY: null
REFERENCES: null

1137. Lipid A GlcNII C3-prime palmitoyltransferase (PE, outer leaflet of ourter membrane)
   phosphatidylethanolamine dihexadecanoyl [periplasm] + Pseudomonas aeruginosa O5 lipopolysaccharide||modified Lipid A|GlcNI-C2-C12:0-secondary-C12:0(2-OH)|GlcNI-C3-C10:0|GlcNII-C2prime-C12:0-secondary-C12:0|GlcNII-C3prime-C10:0|GlcNII-C1prime-AraN [extracellular] → 2-Acyl-sn-glycero-3-phosphoethanolamine (n-C16:0) [periplasm] + Pseudomonas aeruginosa O5 lipopolysaccharide||modified Lipid A|GlcNI-C2-C12:0-secondary-C12:0(2-OH)|GlcNI-C3-C10:0|GlcNII-C2prime-C12:0-secondary-C12:0|GlcNII-C3prime-C10:0-secondary-C16:0|GlcNII-C1prime-AraN [extracellular]
   Genes: PA1343
   Note: PROTEIN_ASSOCIATION: PagP
PROTEIN_CLASS: 2.3.1.-
SOURCE: Curation
DGR: null
DGR_ERROR: null
KEGG: null
METACYC: null
BIGG: null
IMO1056: null
KEGG_PATHWAY: null
METACYC_PATHWAY: null
MODELSEED_PATHWAY: null
REFERENCES: null

1138. Lipid A GlcNI C3 C10:0(3-OH) hydrolysis
   H2O [periplasm] + Pseudomonas aeruginosa O5 lipopolysaccharide||modified Lipid A|GlcNI-C2-C12:0-secondary-C12:0(2-OH)|GlcNI-C3-C10:0|GlcNII-C2prime-C12:0-secondary-C12:0|GlcNII-C3prime-C10:0-secondary-C16:0|GlcNII-C1prime-AraN [extracellular] → H+ [periplasm] + Pseudomonas aeruginosa O5 lipopolysaccharide||modified Lipid A|GlcNI-C2-C12:0-secondary-C12:0(2-OH)|GlcNI-C3|GlcNII-C2prime-C12:0-secondary-C12:0|GlcNII-C3prime-C10:0-secondary-C16:0|GlcNII-C1prime-AraN [extracellular] + (R)-3-hydroxydecanoate [periplasm]
   Genes: pagL [PA4661]
   Note: PROTEIN_ASSOCIATION: PagL
PROTEIN_CLASS: 3.1.-.-
SOURCE: Curation
DGR: null
DGR_ERROR: null
KEGG: null
METACYC: null
BIGG: null
IMO1056: null
KEGG_PATHWAY: null
METACYC_PATHWAY: null
MODELSEED_PATHWAY: null
REFERENCES: null

1139. Lipid A GlcNII C3-prime palmitoyltransferase (PG, outer leaflet of ourter membrane)
   Phosphatidylglycerol dihexadecanoyl [periplasm] + Pseudomonas aeruginosa O5 lipopolysaccharide||modified Lipid A|GlcNI-C2-C12:0-secondary-C12:0(2-OH)|GlcNI-C3-C10:0|GlcNII-C2prime-C12:0-secondary-C12:0|GlcNII-C3prime-C10:0|GlcNII-C1prime-AraN [extracellular] → 2-Acyl-sn-glycero-3-phosphoglycerol hexadecanoyl [periplasm] + Pseudomonas aeruginosa O5 lipopolysaccharide||modified Lipid A|GlcNI-C2-C12:0-secondary-C12:0(2-OH)|GlcNI-C3-C10:0|GlcNII-C2prime-C12:0-secondary-C12:0|GlcNII-C3prime-C10:0-secondary-C16:0|GlcNII-C1prime-AraN [extracellular]
   Genes: PA1343
   Note: PROTEIN_ASSOCIATION: PagP
PROTEIN_CLASS: 2.3.1.-
SOURCE: Curation
DGR: null
DGR_ERROR: null
KEGG: null
METACYC: null
BIGG: null
IMO1056: null
KEGG_PATHWAY: null
METACYC_PATHWAY: null
MODELSEED_PATHWAY: null
REFERENCES: null

1140. Lipid A GlcNII C3-prime palmitoyltransferase (PC, outer leaflet of ourter membrane)
   Pseudomonas aeruginosa O5 lipopolysaccharide||modified Lipid A|GlcNI-C2-C12:0-secondary-C12:0(2-OH)|GlcNI-C3-C10:0|GlcNII-C2prime-C12:0-secondary-C12:0|GlcNII-C3prime-C10:0|GlcNII-C1prime-AraN [extracellular] + 1,2-Dihexadecanoyl-sn-glycero-3-phosphocholine [periplasm] → Pseudomonas aeruginosa O5 lipopolysaccharide||modified Lipid A|GlcNI-C2-C12:0-secondary-C12:0(2-OH)|GlcNI-C3-C10:0|GlcNII-C2prime-C12:0-secondary-C12:0|GlcNII-C3prime-C10:0-secondary-C16:0|GlcNII-C1prime-AraN [extracellular] + 2-Acyl-sn-glycero-3-phosphocholine hexadecanoyl [periplasm]
   Genes: PA1343
   Note: PROTEIN_ASSOCIATION: PagP
PROTEIN_CLASS: 2.3.1.-
SOURCE: Curation
DGR: null
DGR_ERROR: null
KEGG: null
METACYC: null
BIGG: null
IMO1056: null
KEGG_PATHWAY: null
METACYC_PATHWAY: null
MODELSEED_PATHWAY: null
REFERENCES: null

1141. Lipid A GlcNII C3-prime palmitoyltransferase (PE, outer leaflet of ourter membrane)
   phosphatidylethanolamine dihexadecanoyl [periplasm] + Pseudomonas aeruginosa O5 lipopolysaccharide||modified Lipid A|GlcNI-C2-C12:0-secondary-C12:0|GlcNI-C3-C10:0|GlcNII-C2prime-C12:0-secondary-C12:0|GlcNII-C3prime-C10:0|no AraN [extracellular] → 2-Acyl-sn-glycero-3-phosphoethanolamine (n-C16:0) [periplasm] + Pseudomonas aeruginosa O5 lipopolysaccharide||modified Lipid A|GlcNI-C2-C12:0-secondary-C12:0|GlcNI-C3-C10:0|GlcNII-C2prime-C12:0-secondary-C12:0|GlcNII-C3prime-C10:0-secondary-C16:0|no AraN [extracellular]
   Genes: PA1343
   Note: PROTEIN_ASSOCIATION: PagP
PROTEIN_CLASS: 2.3.1.-
SOURCE: Curation
DGR: null
DGR_ERROR: null
KEGG: null
METACYC: null
BIGG: null
IMO1056: null
KEGG_PATHWAY: null
METACYC_PATHWAY: null
MODELSEED_PATHWAY: null
REFERENCES: null

1142. Lipid A GlcNI C3 C10:0(3-OH) hydrolysis
   H2O [periplasm] + Pseudomonas aeruginosa O5 lipopolysaccharide||modified Lipid A|GlcNI-C2-C12:0-secondary-C12:0|GlcNI-C3-C10:0|GlcNII-C2prime-C12:0-secondary-C12:0|GlcNII-C3prime-C10:0-secondary-C16:0|no AraN [extracellular] → H+ [periplasm] + Pseudomonas aeruginosa O5 lipopolysaccharide||modified Lipid A|GlcNI-C2-C12:0-secondary-C12:0|GlcNI-C3|GlcNII-C2prime-C12:0-secondary-C12:0|GlcNII-C3prime-C10:0-secondary-C16:0|no AraN [extracellular] + (R)-3-hydroxydecanoate [periplasm]
   Genes: pagL [PA4661]
   Note: PROTEIN_ASSOCIATION: PagL
PROTEIN_CLASS: 3.1.-.-
SOURCE: Curation
DGR: null
DGR_ERROR: null
KEGG: null
METACYC: null
BIGG: null
IMO1056: null
KEGG_PATHWAY: null
METACYC_PATHWAY: null
MODELSEED_PATHWAY: null
REFERENCES: null

1143. Lipid A GlcNII C3-prime palmitoyltransferase (PG, outer leaflet of ourter membrane)
   Phosphatidylglycerol dihexadecanoyl [periplasm] + Pseudomonas aeruginosa O5 lipopolysaccharide||modified Lipid A|GlcNI-C2-C12:0-secondary-C12:0|GlcNI-C3-C10:0|GlcNII-C2prime-C12:0-secondary-C12:0|GlcNII-C3prime-C10:0|no AraN [extracellular] → 2-Acyl-sn-glycero-3-phosphoglycerol hexadecanoyl [periplasm] + Pseudomonas aeruginosa O5 lipopolysaccharide||modified Lipid A|GlcNI-C2-C12:0-secondary-C12:0|GlcNI-C3-C10:0|GlcNII-C2prime-C12:0-secondary-C12:0|GlcNII-C3prime-C10:0-secondary-C16:0|no AraN [extracellular]
   Genes: PA1343
   Note: PROTEIN_ASSOCIATION: PagP
PROTEIN_CLASS: 2.3.1.-
SOURCE: Curation
DGR: null
DGR_ERROR: null
KEGG: null
METACYC: null
BIGG: null
IMO1056: null
KEGG_PATHWAY: null
METACYC_PATHWAY: null
MODELSEED_PATHWAY: null
REFERENCES: null

1144. Lipid A GlcNII C3-prime palmitoyltransferase (PC, outer leaflet of ourter membrane)
   Pseudomonas aeruginosa O5 lipopolysaccharide||modified Lipid A|GlcNI-C2-C12:0-secondary-C12:0|GlcNI-C3-C10:0|GlcNII-C2prime-C12:0-secondary-C12:0|GlcNII-C3prime-C10:0|no AraN [extracellular] + 1,2-Dihexadecanoyl-sn-glycero-3-phosphocholine [periplasm] → Pseudomonas aeruginosa O5 lipopolysaccharide||modified Lipid A|GlcNI-C2-C12:0-secondary-C12:0|GlcNI-C3-C10:0|GlcNII-C2prime-C12:0-secondary-C12:0|GlcNII-C3prime-C10:0-secondary-C16:0|no AraN [extracellular] + 2-Acyl-sn-glycero-3-phosphocholine hexadecanoyl [periplasm]
   Genes: PA1343
   Note: PROTEIN_ASSOCIATION: PagP
PROTEIN_CLASS: 2.3.1.-
SOURCE: Curation
DGR: null
DGR_ERROR: null
KEGG: null
METACYC: null
BIGG: null
IMO1056: null
KEGG_PATHWAY: null
METACYC_PATHWAY: null
MODELSEED_PATHWAY: null
REFERENCES: null

1145. Lipid A GlcNII C3-prime palmitoyltransferase (PE, outer leaflet of ourter membrane)
   phosphatidylethanolamine dihexadecanoyl [periplasm] + Pseudomonas aeruginosa O5 lipopolysaccharide||modified Lipid A|GlcNI-C2-C12:0-secondary-C12:0(2-OH)|GlcNI-C3-C10:0|GlcNII-C2prime-C12:0|GlcNII-C3prime-C10:0|GlcNI-C1-AraN [extracellular] → 2-Acyl-sn-glycero-3-phosphoethanolamine (n-C16:0) [periplasm] + Pseudomonas aeruginosa O5 lipopolysaccharide||modified Lipid A|GlcNI-C2-C12:0-secondary-C12:0(2-OH)|GlcNI-C3-C10:0|GlcNII-C2prime-C12:0|GlcNII-C3prime-C10:0-secondary-C16:0|GlcNI-C1-AraN [extracellular]
   Genes: PA1343
   Note: PROTEIN_ASSOCIATION: PagP
PROTEIN_CLASS: 2.3.1.-
SOURCE: Curation
DGR: null
DGR_ERROR: null
KEGG: null
METACYC: null
BIGG: null
IMO1056: null
KEGG_PATHWAY: null
METACYC_PATHWAY: null
MODELSEED_PATHWAY: null
REFERENCES: null

1146. Lipid A GlcNI C3 C10:0(3-OH) hydrolysis
   H2O [periplasm] + Pseudomonas aeruginosa O5 lipopolysaccharide||modified Lipid A|GlcNI-C2-C12:0-secondary-C12:0(2-OH)|GlcNI-C3-C10:0|GlcNII-C2prime-C12:0|GlcNII-C3prime-C10:0-secondary-C16:0|GlcNI-C1-AraN [extracellular] → H+ [periplasm] + Pseudomonas aeruginosa O5 lipopolysaccharide||modified Lipid A|GlcNI-C2-C12:0-secondary-C12:0(2-OH)|GlcNI-C3|GlcNII-C2prime-C12:0|GlcNII-C3prime-C10:0-secondary-C16:0|GlcNI-C1-AraN [extracellular] + (R)-3-hydroxydecanoate [periplasm]
   Genes: pagL [PA4661]
   Note: PROTEIN_ASSOCIATION: PagL
PROTEIN_CLASS: 3.1.-.-
SOURCE: Curation
DGR: null
DGR_ERROR: null
KEGG: null
METACYC: null
BIGG: null
IMO1056: null
KEGG_PATHWAY: null
METACYC_PATHWAY: null
MODELSEED_PATHWAY: null
REFERENCES: null

1147. Lipid A GlcNII C3-prime palmitoyltransferase (PG, outer leaflet of ourter membrane)
   Phosphatidylglycerol dihexadecanoyl [periplasm] + Pseudomonas aeruginosa O5 lipopolysaccharide||modified Lipid A|GlcNI-C2-C12:0-secondary-C12:0(2-OH)|GlcNI-C3-C10:0|GlcNII-C2prime-C12:0|GlcNII-C3prime-C10:0|GlcNI-C1-AraN [extracellular] → 2-Acyl-sn-glycero-3-phosphoglycerol hexadecanoyl [periplasm] + Pseudomonas aeruginosa O5 lipopolysaccharide||modified Lipid A|GlcNI-C2-C12:0-secondary-C12:0(2-OH)|GlcNI-C3-C10:0|GlcNII-C2prime-C12:0|GlcNII-C3prime-C10:0-secondary-C16:0|GlcNI-C1-AraN [extracellular]
   Genes: PA1343
   Note: PROTEIN_ASSOCIATION: PagP
PROTEIN_CLASS: 2.3.1.-
SOURCE: Curation
DGR: null
DGR_ERROR: null
KEGG: null
METACYC: null
BIGG: null
IMO1056: null
KEGG_PATHWAY: null
METACYC_PATHWAY: null
MODELSEED_PATHWAY: null
REFERENCES: null

1148. Lipid A GlcNII C3-prime palmitoyltransferase (PC, outer leaflet of ourter membrane)
   Pseudomonas aeruginosa O5 lipopolysaccharide||modified Lipid A|GlcNI-C2-C12:0-secondary-C12:0(2-OH)|GlcNI-C3-C10:0|GlcNII-C2prime-C12:0|GlcNII-C3prime-C10:0|GlcNI-C1-AraN [extracellular] + 1,2-Dihexadecanoyl-sn-glycero-3-phosphocholine [periplasm] → Pseudomonas aeruginosa O5 lipopolysaccharide||modified Lipid A|GlcNI-C2-C12:0-secondary-C12:0(2-OH)|GlcNI-C3-C10:0|GlcNII-C2prime-C12:0|GlcNII-C3prime-C10:0-secondary-C16:0|GlcNI-C1-AraN [extracellular] + 2-Acyl-sn-glycero-3-phosphocholine hexadecanoyl [periplasm]
   Genes: PA1343
   Note: PROTEIN_ASSOCIATION: PagP
PROTEIN_CLASS: 2.3.1.-
SOURCE: Curation
DGR: null
DGR_ERROR: null
KEGG: null
METACYC: null
BIGG: null
IMO1056: null
KEGG_PATHWAY: null
METACYC_PATHWAY: null
MODELSEED_PATHWAY: null
REFERENCES: null

1149. Lipid A GlcNII C3-prime palmitoyltransferase (PE, outer leaflet of ourter membrane)
   phosphatidylethanolamine dihexadecanoyl [periplasm] + Pseudomonas aeruginosa O5 lipopolysaccharide||modified Lipid A|GlcNI-C2-C12:0-secondary-C12:0(2-OH)|GlcNI-C3-C10:0|GlcNII-C2prime-C12:0-secondary-C12:0(2-OH)|GlcNII-C3prime-C10:0|GlcNII-C1prime-AraN [extracellular] → 2-Acyl-sn-glycero-3-phosphoethanolamine (n-C16:0) [periplasm] + Pseudomonas aeruginosa O5 lipopolysaccharide||modified Lipid A|GlcNI-C2-C12:0-secondary-C12:0(2-OH)|GlcNI-C3-C10:0|GlcNII-C2prime-C12:0-secondary-C12:0(2-OH)|GlcNII-C3prime-C10:0-secondary-C16:0|GlcNII-C1prime-AraN [extracellular]
   Genes: PA1343
   Note: PROTEIN_ASSOCIATION: PagP
PROTEIN_CLASS: 2.3.1.-
SOURCE: Curation
DGR: null
DGR_ERROR: null
KEGG: null
METACYC: null
BIGG: null
IMO1056: null
KEGG_PATHWAY: null
METACYC_PATHWAY: null
MODELSEED_PATHWAY: null
REFERENCES: null

1150. Lipid A GlcNI C3 C10:0(3-OH) hydrolysis
   H2O [periplasm] + Pseudomonas aeruginosa O5 lipopolysaccharide||modified Lipid A|GlcNI-C2-C12:0-secondary-C12:0(2-OH)|GlcNI-C3-C10:0|GlcNII-C2prime-C12:0-secondary-C12:0(2-OH)|GlcNII-C3prime-C10:0-secondary-C16:0|GlcNII-C1prime-AraN [extracellular] → H+ [periplasm] + Pseudomonas aeruginosa O5 lipopolysaccharide||modified Lipid A|GlcNI-C2-C12:0-secondary-C12:0(2-OH)|GlcNI-C3|GlcNII-C2prime-C12:0-secondary-C12:0(2-OH)|GlcNII-C3prime-C10:0-secondary-C16:0|GlcNII-C1prime-AraN [extracellular] + (R)-3-hydroxydecanoate [periplasm]
   Genes: pagL [PA4661]
   Note: PROTEIN_ASSOCIATION: PagL
PROTEIN_CLASS: 3.1.-.-
SOURCE: Curation
DGR: null
DGR_ERROR: null
KEGG: null
METACYC: null
BIGG: null
IMO1056: null
KEGG_PATHWAY: null
METACYC_PATHWAY: null
MODELSEED_PATHWAY: null
REFERENCES: null

1151. Lipid A GlcNII C3-prime palmitoyltransferase (PG, outer leaflet of ourter membrane)
   Phosphatidylglycerol dihexadecanoyl [periplasm] + Pseudomonas aeruginosa O5 lipopolysaccharide||modified Lipid A|GlcNI-C2-C12:0-secondary-C12:0(2-OH)|GlcNI-C3-C10:0|GlcNII-C2prime-C12:0-secondary-C12:0(2-OH)|GlcNII-C3prime-C10:0|GlcNII-C1prime-AraN [extracellular] → 2-Acyl-sn-glycero-3-phosphoglycerol hexadecanoyl [periplasm] + Pseudomonas aeruginosa O5 lipopolysaccharide||modified Lipid A|GlcNI-C2-C12:0-secondary-C12:0(2-OH)|GlcNI-C3-C10:0|GlcNII-C2prime-C12:0-secondary-C12:0(2-OH)|GlcNII-C3prime-C10:0-secondary-C16:0|GlcNII-C1prime-AraN [extracellular]
   Genes: PA1343
   Note: PROTEIN_ASSOCIATION: PagP
PROTEIN_CLASS: 2.3.1.-
SOURCE: Curation
DGR: null
DGR_ERROR: null
KEGG: null
METACYC: null
BIGG: null
IMO1056: null
KEGG_PATHWAY: null
METACYC_PATHWAY: null
MODELSEED_PATHWAY: null
REFERENCES: null

1152. Lipid A GlcNII C3-prime palmitoyltransferase (PC, outer leaflet of ourter membrane)
   Pseudomonas aeruginosa O5 lipopolysaccharide||modified Lipid A|GlcNI-C2-C12:0-secondary-C12:0(2-OH)|GlcNI-C3-C10:0|GlcNII-C2prime-C12:0-secondary-C12:0(2-OH)|GlcNII-C3prime-C10:0|GlcNII-C1prime-AraN [extracellular] + 1,2-Dihexadecanoyl-sn-glycero-3-phosphocholine [periplasm] → Pseudomonas aeruginosa O5 lipopolysaccharide||modified Lipid A|GlcNI-C2-C12:0-secondary-C12:0(2-OH)|GlcNI-C3-C10:0|GlcNII-C2prime-C12:0-secondary-C12:0(2-OH)|GlcNII-C3prime-C10:0-secondary-C16:0|GlcNII-C1prime-AraN [extracellular] + 2-Acyl-sn-glycero-3-phosphocholine hexadecanoyl [periplasm]
   Genes: PA1343
   Note: PROTEIN_ASSOCIATION: PagP
PROTEIN_CLASS: 2.3.1.-
SOURCE: Curation
DGR: null
DGR_ERROR: null
KEGG: null
METACYC: null
BIGG: null
IMO1056: null
KEGG_PATHWAY: null
METACYC_PATHWAY: null
MODELSEED_PATHWAY: null
REFERENCES: null

1153. Lipid A GlcNII C3-prime palmitoyltransferase (PE, outer leaflet of ourter membrane)
   phosphatidylethanolamine dihexadecanoyl [periplasm] + Pseudomonas aeruginosa O5 lipopolysaccharide||modified Lipid A|GlcNI-C2-C12:0|GlcNI-C3-C10:0|GlcNII-C2prime-C12:0|GlcNII-C3prime-C10:0|no AraN [extracellular] → 2-Acyl-sn-glycero-3-phosphoethanolamine (n-C16:0) [periplasm] + Pseudomonas aeruginosa O5 lipopolysaccharide||modified Lipid A|GlcNI-C2-C12:0|GlcNI-C3-C10:0|GlcNII-C2prime-C12:0|GlcNII-C3prime-C10:0-secondary-C16:0|no AraN [extracellular]
   Genes: PA1343
   Note: PROTEIN_ASSOCIATION: PagP
PROTEIN_CLASS: 2.3.1.-
SOURCE: Curation
DGR: null
DGR_ERROR: null
KEGG: null
METACYC: null
BIGG: null
IMO1056: null
KEGG_PATHWAY: null
METACYC_PATHWAY: null
MODELSEED_PATHWAY: null
REFERENCES: null

Subsystem: Lipopolysaccharide biosynthesis